One subsystem of Mus musculus (alejandrocs98/masters-thesis), a genome-scale metabolic model of Mus musculus: 40 reactions and 30 genes.

reaction | equation | compartment | EC | gene rule | PMID
Adenosylmethionine decarboxylase | S-Adenosyl-L-Methionine + H+ => S-Adenosylmethioninamine + CO2 | cytoplasm | 4.1.1.50 | Amd1 or Amd2 | -
Arginine decarboxylase, mitochondrial | L-Arginine + H+ => Agmatine + CO2 | mitochondrion | 4.1.1.19 | Azin2 | -
Agmatinase (m) | Agmatine + H2O => Putrescine + Urea | mitochondrion | 3.5.3.11 | Agmat | -
D-arginine oxidase, perixosomal | D-Arginine + H2O + Oxygen => 5-Guanidino-2-Oxopentanoic Acid + Hydrogen Peroxide + Ammonium | peroxisome | 1.4.3.3 | Dao | -
D-ornithine oxidase, perixosomal | H2O + Oxygen + D-Ornithine => 5-Amino-2-Oxopentanoic Acid + Hydrogen Peroxide + Ammonium | peroxisome | 1.4.3.3 | Dao | -
L glutamate 5 semialdehyde dehydratase  reversible  mitochondrial | L-Glutamate 5-Semialdehyde <=> 1-Pyrroline-5-Carboxylate + H2O + H+ | mitochondrion | - | - | -
Pyrroline-5-carboxylate reductase, mitochondria | 1-Pyrroline-5-Carboxylate + 2 H+ + NADPH => NADP+ + L-Proline | mitochondrion | 1.5.1.2 | Pycr1 | -
Proline dehydrogenase (m) | FAD + L-Proline => 1-Pyrroline-5-Carboxylate + FADH2 + H+ | mitochondrion | 1.5.-.-, 1.5.99.8 | Prodh | -
Pyrroline-5-carboxylate reductase (m) | 1-Pyrroline-5-Carboxylate + 2 H+ + NADH => NAD+ + L-Proline | mitochondrion | 1.5.1.2, 1.5.99.8 | Pycr1 | -
L-Proline, 2-Oxoglutarate:Oxygen Oxidoreductase (4-Hydroxylating) | 2-Oxoglutarate + Oxygen + L-Proline => Trans-4-Hydroxy-L-Proline + CO2 + Succinate | mitochondrion | - | P4ha2 or P4ha1 or P4ha3 | -
L hydroxyproline dehydrogenase  NAD   mitochondrial | Trans-4-Hydroxy-L-Proline + NAD+ <=> L-1-Pyrroline-3-Hydroxy-5-Carboxylate + 2 H+ + NADH | mitochondrion | 1.5.1.12, 1.5.1.2 | Pycr2 or Pycr1 | -
L 1 pyrroline 3 hydroxy 5 carboxylate dehydrogenase | L-1-Pyrroline-3-Hydroxy-5-Carboxylate + 2 H2O + NAD+ => Erythro-4-Hydroxy-L-Glutamate + H+ + NADH | mitochondrion | 1.2.1.88, 1.5.1.12 | Aldh4a1 | -
L-erythro-4-Hydroxyglutamate:2-oxoglutarate aminotransferase 2, mitochondrial | Erythro-4-Hydroxy-L-Glutamate + Oxaloacetate => 4-Hydroxy-2-Oxoglutarate + L-Aspartate | mitochondrion | - | Got2 | -
2-dehydro-3-deoxy-phosphogluconate aldolase, mitochondrial | 4-Hydroxy-2-Oxoglutarate <=> Glyoxylate + Pyruvate | mitochondrion | 4.1.3.16, 4.1.3.42 | - | -
L erythro 4 Hydroxyglutamate2 oxoglutarate aminotransferase  mitochondrial | 2-Oxoglutarate + Erythro-4-Hydroxy-L-Glutamate => 4-Hydroxy-2-Oxoglutarate + L-Glutamate | mitochondrion | 2.6.1.23 | Got2 | -
L-1-Pyrroline-3-hydroxy-5-carboxylate:NADP+ oxidoreductase Arginine and proline metabolism EC:1.5.1.12 | L-1-Pyrroline-3-Hydroxy-5-Carboxylate + 2 H2O + NADP+ <=> Erythro-4-Hydroxy-L-Glutamate + H+ + NADPH | mitochondrion | 1.2.1.88 | Aldh4a1 | -
L 1 Pyrroline 3 hydroxy 5 carboxylate spontaneous conversion to L 4 Hydroxyglutamate semialdehyde  mitochondrial | L-1-Pyrroline-3-Hydroxy-5-Carboxylate + H2O + H+ <=> L-4-Hydroxyglutamic Semialdehyde | mitochondrion | - | - | -
L 4 hydroxyglutamate semialdehyde dehydrogenase  mitochondrial | L-4-Hydroxyglutamic Semialdehyde + H2O + NAD+ => Erythro-4-Hydroxy-L-Glutamate + 2 H+ + NADH | mitochondrion | 1.2.1.88 | Aldh4a1 | -
L hydroxyproline dehydrogenase  NADP   mitochondrial | Trans-4-Hydroxy-L-Proline + NADP+ => L-1-Pyrroline-3-Hydroxy-5-Carboxylate + 2 H+ + NADPH | mitochondrion | 1.5.1.12, 1.5.1.2 | Pycr2 or Pycr1 | -
HMR 4783 | Trans-4-Hydroxy-L-Proline + H+ + Oxygen => L-1-Pyrroline-3-Hydroxy-5-Carboxylate + 2 H2O | mitochondrion | - | - | -
5  methylthioadenosine phosphorylase | 5-Methylthioadenosine + Orthophosphate => 5-Methylthio-5-Deoxy-D-Ribose 1-Phosphate + Adenine | cytoplasm | 2.4.2.28 | Mtap | -
5-methylthioribose-1-phosphate isomerase | 5-Methylthio-5-Deoxy-D-Ribose 1-Phosphate <=> 5-Methylthio-5-Deoxy-D-Ribulose 1-Phosphate | cytoplasm | 5.3.1.23 | - | -
5-Methylthio-5-deoxy-D-ribulose 1-phosphate dehydratase | 5-Methylthio-5-Deoxy-D-Ribulose 1-Phosphate => 2,3-Diketo-5-Methylthio-1-Phosphopentane + H2O | cytoplasm | 4.2.1.109 | - | -
2,3-diketo-5-methylthio-1-phosphopentane degradation reaction | 2,3-Diketo-5-Methylthio-1-Phosphopentane + H2O + Oxygen => 2-Keto-4-Methylthiobutyrate + Formate + 2 H+ + Orthophosphate | cytoplasm | - | - | -
L-Arginine,NADPH:oxygen oxidoreductase (N-(omega)-hydroxyarginine-forming) | L-Arginine + H+ + NADPH + Oxygen => H2O + NADP+ + N-(Omega)-Hydroxyarginine | cytoplasm | 1.14.13.39 | Nos3 or Nos1 or Nos2 | -
Nitric Oxide Synthase (No Forming) | NADPH + N-(Omega)-Hydroxyarginine + Oxygen => L-Citrulline + H2O + H+ + NADP+ + Nitric Oxide | cytoplasm | - | Nos3 or Nos1 or Nos2 | -
Nitric Oxide Synthase (NO forming) | NADPH + 2 N-(Omega)-Hydroxyarginine + 2 Oxygen => 2 L-Citrulline + 2 H2O + H+ + NADP+ + 2 Nitric Oxide | cytoplasm | 1.14.13.39 | Nos2 or Nos1 or Nos3 | -
Putrescine acetyltransferase | Acetyl Coenzyme A + Putrescine => N-Acetylputrescine + CoA + H+ | cytoplasm | 2.3.1.57 | Sat1 or Sat2 | -
N acetylputrescine oxygen oxireductase  deaminating | N-Acetylputrescine + H2O + Oxygen => Hydrogen Peroxide + 4-Acetamidobutanal + Ammonium | cytoplasm | 1.4.3.4 | Maoa or Maob | -
N4 AcetylaminobutanalNAD oxidoreductase | H2O + 4-Acetamidobutanal + NAD+ => 4-Acetamidobutanoate + 2 H+ + NADH | cytoplasm | 1.2.1.3 | Aldh1a2 or Aldh7a1 or Aldh1a1 or Aldh3a2 or Aldh9a1 | -
Putrescine:oxygen oxidoreductase (deaminating) | H2O + Oxygen + Putrescine => 4-Aminobutanal + Hydrogen Peroxide + Ammonium | cytoplasm | 1.4.3.10, 1.4.3.22, 1.4.3.6 | Aoc1 | -
L-Arginine, NADPH:Oxygen Oxidoreductase (Nitric-Oxide-Forming) | L-Arginine + 2 NADPH + 2 Oxygen => L-Citrulline + 2 H2O + 2 NADP+ + Nitric Oxide | cytoplasm | - | Nos2 or Nos1 or Nos3 | -
Arginine deiminase | L-Arginine + H2O => L-Citrulline + Ammonium | cytoplasm | 3.5.3.6 | - | -
L-Ornithine Carboxy-Lyase (Putrescine-Forming) | H+ + Ornithine => CO2 + Putrescine | extracellular | - | Odc1 | -
Trans-4-Hydroxy-L-proline:NAD+ 5-oxidoreductase Arginine and proline metabolism EC:1.5.1.2 | Trans-4-Hydroxy-L-Proline + NAD+ <=> L-1-Pyrroline-3-Hydroxy-5-Carboxylate + 2 H+ + NADH | cytoplasm | 1.5.1.12, 1.5.1.2 | Pycr2 or Pycr1 | -
L hydroxyproline reductase  NADP | L-1-Pyrroline-3-Hydroxy-5-Carboxylate + 2 H+ + NADPH <=> Trans-4-Hydroxy-L-Proline + NADP+ | cytoplasm | 1.5.1.12, 1.5.1.2 | Pycr2 or Pycr1 | -
HMR 4782 | Trans-4-Hydroxy-L-Proline + H+ + Oxygen => L-1-Pyrroline-3-Hydroxy-5-Carboxylate + 2 H2O | cytoplasm | - | - | -
Pyrroline-5-carboxylate reductase | 1-Pyrroline-5-Carboxylate + 2 H+ + NADPH => NADP+ + L-Proline | cytoplasm | 1.5.1.2 | Pycr2 or Pycr3 or Pycr1 | -
Proline dehydrogenase | FAD + L-Proline => 1-Pyrroline-5-Carboxylate + FADH2 + H+ | cytoplasm | 1.5.-.-, 1.5.99.8 | Prodh2 | -
Prolyl 4-hydroxylase | 2-Oxoglutarate + Oxygen + L-Proline => Trans-4-Hydroxy-L-Proline + CO2 + Succinate | cytoplasm | 1.14.11.2 | P4ha2 or P4ha1 or P4ha3 | -

Subsystem: Arginine and proline metabolism